blankName (emilpaulitz/PCM): Pentose phosphate pathway
Organism: Synechocystis sp. PCC 6803
18 reactions and 13 genes.

1. Deoxyribokinase, EC 2.7.1.15
   ATP + Deoxyribose → 2-Deoxy-D-ribose 5-phosphate + ADP + H+  (cytosol)

2. deoxyribose-phosphate aldolase, EC 4.1.2.4
   2-Deoxy-D-ribose 5-phosphate ⇌ Acetaldehyde + D-Glyceraldehyde 3-phosphate  (cytosol)
   Genes: sll1776

3. transaldolase, EC 2.2.1.2
   D-Glyceraldehyde 3-phosphate + Sedoheptulose 7-phosphate ⇌ D-Erythrose 4-phosphate + D-Fructose 6-phosphate  (cytosol)
   Genes: slr1793

4. D-erythrose 4-phosphate oxidoreductase (NAD), EC 1.2.1.72
   D-Erythrose 4-phosphate + H2O + NAD+ → 4-Phospho-D-erythronate + 2 H+ + NADH  (cytosol)

5. 4-phospho-D-erythronate 2-oxidoreductase (NAD), EC 1.1.1.290
   4-Phospho-D-erythronate + NAD+ → 2-Oxo-3-hydroxy-4-phosphobutanoate + H+ + NADH  (cytosol)

6. O-Phospho-4-hydroxy-L-threonine aminotransferase, EC 2.6.1.52
   2-Oxoglutarate + O-Phospho-4-hydroxy-L-threonine ⇌ 2-Oxo-3-hydroxy-4-phosphobutanoate + L-Glutamate  (cytosol)

7. transketolase(2), EC 2.2.1.1
   D-Erythrose 4-phosphate + D-Xylulose 5-phosphate ⇌ D-Fructose 6-phosphate + D-Glyceraldehyde 3-phosphate  (cytosol)
   Genes: sll1070

8. fructose-6-phosphate phosphoketolase, EC 4.1.2.22
   D-Fructose 6-phosphate + Orthophosphate → Acetyl phosphate + D-Erythrose 4-phosphate + H2O  (cytosol)
   Genes: sll0529 or slr0453

9. transketolase, EC 2.2.1.1
   D-Ribose 5-phosphate + D-Xylulose 5-phosphate ⇌ D-Glyceraldehyde 3-phosphate + Sedoheptulose 7-phosphate  (cytosol)
   Genes: sll1070

10. glucose 6-phosphate dehydrogenase, EC 1.1.1.49
   D-Glucose 6-phosphate + NADP+ → D-Glucono-1,5-lactone 6-phosphate + H+ + NADPH  (cytosol)
   Genes: slr1843

11. 6-phosphogluconolactonase, EC 3.1.1.31
   D-Glucono-1,5-lactone 6-phosphate + H2O → 6-Phospho-D-gluconate + H+  (cytosol)
   Genes: sll1479

12. phosphogluconate dehydrogenase, EC 1.1.1.44
   6-Phospho-D-gluconate + NADP+ → CO2 + NADPH + D-Ribulose 5-phosphate  (cytosol)
   Genes: sll0329

13. ribulose 5-phosphate 3-epimerase, EC 5.1.3.1
   D-Ribulose 5-phosphate ⇌ D-Xylulose 5-phosphate  (cytosol)
   Genes: sll0807

14. xylulose-5-phosphate phosphoketolase, EC 4.1.2.22
   Orthophosphate + D-Xylulose 5-phosphate → Acetyl phosphate + D-Glyceraldehyde 3-phosphate + H2O  (cytosol)
   Genes: sll0529 or slr0453

15. ribose-5-phosphate isomerase, EC 5.3.1.6
   D-Ribose 5-phosphate ⇌ D-Ribulose 5-phosphate  (cytosol)
   Genes: slr0194 or ssl2153

16. phosphopentomutase, EC 5.4.2.7
   alpha-D-Ribose 1-phosphate ⇌ D-Ribose 5-phosphate  (cytosol)
   Genes: sll1758

17. phosphoribosylpyrophosphate synthetase, EC 2.7.6.1
   ATP + D-Ribose 5-phosphate ⇌ AMP + H+ + 5-Phospho-alpha-D-ribose 1-diphosphate  (cytosol)
   Genes: sll0469

18. ribokinase, EC 2.7.1.15
   ATP + D-Ribose → ADP + H+ + D-Ribose 5-phosphate  (cytosol)

Genes: sll1776, sll0529, slr0453, slr1843, sll0329, sll1479, sll1758, sll0469, sll0807, slr0194, ssl2153, slr1793, sll1070